bc1010 (lanl/metconsin): Glycine, serine and threonine metabolism
Organism: an organism or community that the file does not name
5 reactions and 2 genes.
The model file names no subsystems; reactions are grouped by the subsystem or pathway that their identifiers have in BiGG, VMH, KEGG or MetaCyc, so a group may be only a fragment of its pathway.

- NAD + 3-Phosphoglycerate ⇌ NADH + H+ + 3-Phosphonooxypyruvate in the cytosol. 3-Phospho-D-glycerate:NAD+ 2-oxidoreductase (EC 1.1.1.95), encoded by PFGKMDMB_00658. Rhea 12644; KEGG R01513; MetaNetX MNXR132639, MNXR102527.
- Tetrahydrofolate + S-Aminomethyldihydrolipoylprotein → NH3 + 5-10-Methylenetetrahydrofolate + Dihydrolipolprotein in the cytosol. S-aminomethyldihydrolipoylprotein:(6S)-tetrahydrofolate aminomethyltransferase (ammonia-forming) (EC 2.1.2.10), encoded by PFGKMDMB_01014. Rhea 16948; KEGG R04125; MetaNetX MNXR139249, MNXR142211.
- Homocysteine + BET → Dimethylglycine + L-Methionine in the cytosol. Trimethylaminoacetate:L-homosysteine S-methyltransferase (EC 2.1.1.5), no gene assigned. Rhea 22337, 22339; KEGG R02821; MetaNetX MNXR96250, MNXR138111.
- S-Adenosyl-homocysteine + H+ + Sarcosine → Glycine + S-Adenosyl-L-methionine in the cytosol. S-Adenosyl-L-methionine:glycine N-methyltransferase (EC 2.1.1.162, 2.1.1.156, 2.1.1.20), no gene assigned. Rhea 19938, 19940; KEGG R00367; MetaNetX MNXR100391.
- L-Serine + Tetrahydrofolate → H2O + 5-10-Methylenetetrahydrofolate + Glycine in the cytosol. 5,10-Methylenetetrahydrofolate:glycine hydroxymethyltransferase (EC 2.1.2.1), no gene assigned. Rhea 15484; KEGG R00945; MetaNetX MNXR141852, MNXR139018.